# Cardiolipin Biosynthesis CL(i-12:0/i-21:0/i-16:0/18:2(9Z,11Z)) (SMP0054151, PW055059)

Organism: Homo sapiens
Category: Disease

## Reactions
1. NADH + Dihydroxyacetone phosphate + Hydrogen Ion => NAD + Glycerol 3-phosphate; catalysed by Glycerol-3-phosphate dehydrogenase [NAD(+)], cytoplasmic (GPD1)
2. Isododecanoyl-CoA + Glycerol 3-phosphate => Coenzyme A + LPA(i-12:0/0:0); catalysed by Glycerol-3-phosphate acyltransferase 1, mitochondrial (GPAM)
3. LPA(i-12:0/0:0) + Isoheneicosanoyl-CoA => Coenzyme A + PA(i-12:0/i-21:0); catalysed by 1-acyl-sn-glycerol-3-phosphate acyltransferase epsilon (AGPAT5)
4. Cytidine triphosphate + PA(i-12:0/i-21:0) => CDP-DG(i-12:0/i-21:0) + Pyrophosphate; catalysed by Phosphatidate cytidylyltransferase 2 (CDS2); EC 2.7.7.41
5. CDP-DG(i-12:0/i-21:0) + Glycerol 3-phosphate => Cytidine monophosphate + PGP(i-12:0/i-21:0); catalysed by CDP-diacylglycerol--glycerol-3-phosphate 3-phosphatidyltransferase, mitochondrial (PGS1); EC 2.7.8.5
6. Water + PGP(i-12:0/i-21:0) => Phosphate + PG(i-12:0/i-21:0); catalysed by Phosphatidylglycerophosphatase and protein-tyrosine phosphatase 1 (PTPMT1)
7. CDP-DG(i-16:0/18:2(9Z,11Z)) + PG(i-12:0/i-21:0) => Cytidine monophosphate + CL(i-12:0/i-21:0/i-16:0/18:2(9Z,11Z)); catalysed by Cardiolipin synthase (CRLS1)

## Linked pathways
Glycolysis via Dihydroxyacetone phosphate

## Proteins
Phosphatidate cytidylyltransferase 2 (CDS2, O95674); Cardiolipin synthase (CRLS1, Q9UJA2); CDP-diacylglycerol--glycerol-3-phosphate 3-phosphatidyltransferase, mitochondrial (PGS1, Q32NB8); Glycerol-3-phosphate acyltransferase 1, mitochondrial (GPAM, Q9HCL2); Glycerol-3-phosphate dehydrogenase [NAD(+)], cytoplasmic (GPD1, P21695); Phosphatidylglycerophosphatase and protein-tyrosine phosphatase 1 (PTPMT1, Q8WUK0); 1-acyl-sn-glycerol-3-phosphate acyltransferase epsilon (AGPAT5, Q9NUQ2)

## Metabolites
CDP-DG(i-12:0/i-21:0); CDP-DG(i-16:0/18:2(9Z,11Z)); CL(i-12:0/i-21:0/i-16:0/18:2(9Z,11Z)); Coenzyme A; Cytidine monophosphate; Cytidine triphosphate; Dihydroxyacetone phosphate; Glycerol 3-phosphate; Hydrogen Ion; Isododecanoyl-CoA; Isoheneicosanoyl-CoA; LPA(i-12:0/0:0); NAD; NADH; PA(i-12:0/i-21:0); PG(i-12:0/i-21:0); PGP(i-12:0/i-21:0); Phosphate; Pyrophosphate; Water

## Summary
Cardiolipin (CL) is an important component of the inner mitochondrial membrane where it constitutes about 20% of the total lipid composition. It is essential for the optimal function of numerous enzymes that are involved in mitochondrial energy metabolism. (Wikipedia) Cardiolipin biosynthesis occurs mainly in the mitochondria, but there also exists an alternative synthesis route for CDP-diacylglycerol that takes place in the endoplasmic reticulum. This second route may supplement this pathway. All membrane-localized enzymes are coloured dark green in the image. First, dihydroxyacetone phosphate (or glycerone phosphate) from glycolysis is used by the cytosolic enzyme glycerol-3-phosphate dehydrogenase [NAD(+)] to synthesize sn-glycerol 3-phosphate. Second, the mitochondrial outer membrane enzyme glycerol-3-phosphate acyltransferase esterifies an acyl-group to the sn-1 position of sn-glycerol 3-phosphate to form 1-acyl-sn-glycerol 3-phosphate (lysophosphatidic acid or LPA). Third, the enzyme 1-acyl-sn-glycerol-3-phosphate acyltransferase converts LPA into phosphatidic acid (PA or 1,2-diacyl-sn-glycerol 3-phosphate) by esterifying an acyl-group to the sn-2 position of the glycerol backbone. PA is then transferred to the inner mitochondrial membrane to continue cardiolipin synthesis. Fourth, magnesium-dependent phosphatidate cytidylyltransferase catalyzes the conversion of PA into CDP-diacylglycerol. Fifth, CDP-diacylglycerol--glycerol-3-phosphate 3-phosphatidyltransferase synthesizes phosphatidylglycerophosphate (PGP). Sixth, phosphatidylglycerophosphatase and protein-tyrosine phosphatase dephosphorylates PGP to form phosphatidylglycerol (PG). Last, cardiolipin synthase catalyzes the synthesis of cardiolipin by transferring a phosphatidyl group from a second CDP-diacylglycerol to PG. It requires a divalent metal cation cofactor. Newly synthesized cardiolipins undergo remodeling, a process carried out by the enzyme tafazzin. A mutated tafazzin gene disrupts this post-synthetic remodeling and causes Barth syndrome (BTHS), an X-linked human disease (PMID: 16973164). BTHS patients seem to lack acyl specificity and consequently, many potential cardiolipin species can exist (PMID: 16226238).

## References
PMID 16678169, PMID 21173190, PMID 22409430, PMID 18238778, PMID 16460752, PMID 24549054, PMID 7772607, PMID 14702039, PMID 17974005